Eubacterium_SEED_model (itsamit/BovineGut): Retinol metabolism
Organism: an organism or community that the file does not name
4 reactions and 3 genes.
The model file names no subsystems; reactions are grouped by the subsystem or pathway that their identifiers have in BiGG, VMH, KEGG or MetaCyc, so a group may be only a fragment of its pathway.

1. Palmitoyl-CoA:retinol O-acyltransferase (rxn01701_c0), EC 2.3.1.76
   Palmitoyl-CoA + Retinol <-> CoA + Retinol palmitate  (cytosol_0)
   Genes: fig|6666666.1032887.peg.539

2. Acyl-CoA:retinol O-acyltransferase (rxn06160_c0), EC 2.3.1.76
   Retinol + Acyl-CoA <-> CoA + H+ + Retinyl ester  (cytosol_0)
   Genes: fig|6666666.1032887.peg.539

3. Retinol:NAD+ oxidoreductase (rxn01530_c0), EC 1.1.1.1, 1.1.1.105
   NAD + Retinol <-> NADH + H+ + Retinal  (cytosol_0)
   Genes: fig|6666666.1032887.peg.578 or fig|6666666.1032887.peg.3597

4. Palmitoyl-CoA:retinol O-acyltransferase (rxn11892_c0), EC 2.3.1.76
   Palmitoyl-CoA + 11-cis-Retinol <-> CoA + 11-cis-Retinyl palmitate  (cytosol_0)
   Genes: fig|6666666.1032887.peg.539

Genes: fig|6666666.1032887.peg.539, fig|6666666.1032887.peg.578, fig|6666666.1032887.peg.3597